Histidine metabolism in an organism or community that the file does not name
Subsystem of SRR9220386.asm1 (Gibbons-Lab/2021_microbiome_course_data), a genome-scale metabolic model of an organism or community that the file does not name. It holds 6 reactions and 3 genes.
The model file names no subsystems; reactions are grouped by the subsystem or pathway that their identifiers have in BiGG, VMH, KEGG or MetaCyc, so a group may be only a fragment of its pathway.

1. Phosphoribosylpyrophosphate synthetase, EC 2.7.6.1
   ATP + Alpha-D-Ribose 5-phosphate ⇌ AMP + H+ + 5-Phospho-alpha-D-ribose 1-diphosphate  (cytosol)
   Genes: k141_44_108 or k141_6_38
   MetaNetX MNXR103215

2. ATP phosphoribosyltransferase, EC 2.4.2.17
   ATP + 5-Phospho-alpha-D-ribose 1-diphosphate → Diphosphate + 1-(5-Phosphoribosyl)-ATP  (cytosol)
   Rhea 18473, 18474; KEGG R01071; MetaNetX MNXR96132

3. Histidinol dehydrogenase, cytosol, EC 1.1.1.23
   H2O + L-Histidinol + 2 NAD+ → 3 H+ + L-Histidine + 2 NADH  (cytosol)
   Rhea 20641, 20642; KEGG R01158; MetaNetX MNXR100587

4. 1-(5-phosphoribosyl)-5-[(5-phosphoribosylamino)methylideneamino)imidazole-4-carboxamide isomerase, EC 5.3.1.16
   1-(5-Phosphoribosyl)-5-[(5-phosphoribosylamino)methylideneamino]imidazole-4-carboxamide ⇌ 5-[(5-phospho-1-deoxyribulos-1-ylamino)methylideneamino]-1-(5-phosphoribosyl)imidazole-4-carboxamide  (cytosol)
   Rhea 15469, 15470; KEGG R04640; MetaNetX MNXR103169

5. Imidazole-glycerol-3-phosphate synthase, EC 2.4.2.-, 4.1.3.-
   L-Glutamine + 5-[(5-phospho-1-deoxyribulos-1-ylamino)methylideneamino]-1-(5-phosphoribosyl)imidazole-4-carboxamide → 5-Amino-1-(5-Phospho-D-ribosyl)imidazole-4-carboxamide + D-erythro-1-(Imidazol-4-yl)glycerol 3-phosphate + L-Glutamate + H+  (cytosol)
   Rhea 24793, 24794; KEGG R04558; MetaNetX MNXR100811

6. Histidinol-phosphate transaminase, EC 2.6.1.9
   L-Glutamate + 3-(Imidazol-4-yl)-2-oxopropyl phosphate → 2-Oxoglutarate + L-Histidinol phosphate  (cytosol)
   Genes: k141_44_92
   Rhea 23744, 23745; KEGG R03243; MetaNetX MNXR95852

Genes: k141_44_92, k141_44_108, k141_6_38